Exchange and demand reactions in an organism or community that the file does not name
Subsystem of E3M17 (sirno/niche_expansion_data), a genome-scale metabolic model of an organism or community that the file does not name. It holds 207 reactions.

Boundary reactions, extracellular space, both ways: D-Glucose; H2O; 1,4-alpha-D-glucan; 2',3'-Cyclic AMP; 2',3'-Cyclic CMP; 2',3'-Cyclic GMP; 2',3'-Cyclic UMP; H+; Bicarbonate; 2 Hydroxymethyl phenol; 2-Phosphoglycolate; 3,4-Dihydroxybenzoate; L-Leucine; 3 Hydroxyphenylacetic acid; 3-Hydroxypropanoate; 3-Methylbutanoic acid; 4-Hydroxybenzaldehyde; 4-Hydroxy-benzyl alcohol; 4-Hydroxybenzoate; L-Alanine; Chloride; Dextrin; Starch; L-Arabinose; Acetaldehyde; N-Acetyl-D-glucosamine; Acetate; Choline; N-Acetyl-D-mannosamine; Phosphate; R Acetoin; Ammonium; L-Malate; L-Cysteine; D-Alanine; L-Glutamine; Glycine; L-Serine; L-Threonine; L-Arginine; Allantoin; Cys-Gly; Maltose; N-Acetyl-D-glucosamine(anhydrous)N-Acetylmuramic acid; D Arabinose; Fe3+; Arbutin; L-Lysine; Ornithine; L-Aspartate; Arsenite; Arsenate; Potassium; L-Proline; Cellobiose; Methanol; Butanol; Butyrate (n-C4:0); Benzoate; Calcium; 1,5-Diaminopentane; Catechol; Choline sulfate; Citrate; Magnesium; Mn2+; Co2+; Zinc; Succinate; Formate; Cold adapted KDO(2)-lipid (A); Oxalate; CO2; Coprogen; Coprogen unloaded (no Fe(III)); Cu2+; Cu+; Cyanate; O2; L-Glutamate; Cytidine; Decanoate (n-C10:0); D-Lactate; Deoxyribose; Phosphoethanolamine KDO(2)-lipid (A); D-Galacturonate; Ethanolamine; Ethanol; H2; Fe2+; Fe(III)dicitrate; Enterochelin; D-Fructose; L-Fucose; Fumarate; Sn-Glycero-3-phosphoethanolamine; Glycerophosphoglycerol; D-Galactose; D-Galactonate; D Galactarate; D-Galactarate; Galactomannan(n=4 repeat units mannose, alpha-1,4 man); Galactomannan (n=600 repeat units mannose, alpha-1,4 man); Galactomannan(n=6 repeat units mannose, alpha-1,4 man); Galactitol; D-Glucosamine; D-Gluconate; Glucomannan (n=4 repeat units, glc beta-1,4 man); Glucomannan (n=600 repeat units, glc beta-1,4 man); Glucomannan (n=6 repeat units, glc beta-1,4 man); D Gluconate; D-Glucuronate; Beta-1,3/1,4-glucan (Barley, n=6, Glc beta1->3,4 Glc); Beta-1,3/1,4-glucan (Barley, n=4, Glc beta1->3,4 Glc); Glycerol 3-phosphate; Glycerol 2-phosphate; Glycolate; Glycerol; 4-Amino-4-deoxy-L-arabinose modified core oligosaccharide lipid A (G. metallireducens, variant 1); Guanosine; Guanine; Hydrogen sulfide; 3-hydroxycinnamic acid; Protoheme; L-Histidine; 4-Hydroxyphenylacetate; 3-(3-hydroxy-phenyl)propionate; Hydroquinone; Hypoxanthine; Taurine; L-Idonate; L-Isoleucine; Myo-Inositol; KDO(2)-lipid IV(A); Alpha L Arabinan; Lactose; L-Cysteate; KDO(2)-lipid (A); L-Lactate; Laminaribiose; Laminarin (n=30 repeat units, beta -1,3 glc); D-Mannose 1-phosphate; D-Mannose; Mannotriose (beta-1,4); L-Methionine; L Methionine S oxide; L methionine R oxide; D-Mannitol; Molybdate; Undecaprenyl diphosphate.

Boundary reactions, extracellular space, both ways: Methanesulfonate; Nitrogen; NMN; Nitrite; Nitrate; Nitric oxide; Uridine; Undecaprenyl diphosphate galactose-rhamnose-mannose-abequose-acetyl; Octanoate (n-C8:0); Phenylacetic acid; Phthiocerol dimycocerosate A (Mtb); Phenol palmitic acid; Propanal; Propionate (n-C3:0); Phenol phthiocerol dimycocerosate (Mtb); Phenylpropanoate; L-Prolinylglycine; Putrescine; P-methyltoluene; Pyruvate; Sulfate; L-Valine; Raffinose; Spermidine; Urea; D-Ribose; Salmochelin-S2-Fe-III; Salmochelin-S4-Fe-III; Salmochelin-S4; Salmochelin-SX; Salicin; D-Sorbitol; Sulfite; Sulfur; Sucrose; Trimethylamine; Trimethylamine N-oxide; Toluene; Trehalose; Thiosulfate; Undecaprenyl phosphate; Xanthosine; Xylan (12 backbone units, 3 glcur side chain); Xylan (4 backbone units, 1 glcur side chain); Xylan (8 backbone units, 2 glcur side chain); Xylotriose; D-Xylose; Xylobiose; L-Xylulose.

Boundary reactions, cytosol, leaves the system: 2-Octaprenyl-6-hydroxyphenol; P-Cresol; 4-Hydroxy-benzyl alcohol; 5'-deoxyribose; Bis-molybdopterin guanine dinucleotide; Heme O; Lipoate (protein bound); Siroheme.